model_PKT (anicetdji/metabolic-modelling): Alanine and Aspartate Metabolism
Organism: Escherichia coli str. K-12 substr. MG1655
9 reactions and 12 genes.
The model file names no subsystems; reactions are grouped by the subsystem or pathway that their identifiers have in BiGG, VMH, KEGG or MetaCyc, so a group may be only a fragment of its pathway.

1. alanine racemase (ALAR), EC 5.1.1.1
   L-Alanine <=> D-Alanine  (cytoplasm)
   Genes: dadX [b1190] or alr [b4053]

2. D-Amino acid dehydrogenase (DAAD), EC 1.4.99.1
   D-Alanine + FAD + H2O => FADH2 + Ammonium + Pyruvate  (cytoplasm)
   Genes: dadA [b1189]

3. L-alanine transaminase (ALATA_L), EC 2.6.1.2
   2-Oxoglutarate + L-Alanine <=> L-Glutamate + Pyruvate  (cytoplasm)
   Genes: alaA [b2290] or alaC [b2379]

4. aspartate transaminase (ASPTA), EC 2.6.1.1
   2-Oxoglutarate + L-Aspartate <=> L-Glutamate + Oxaloacetate  (cytoplasm)
   Genes: aspC [b0928]

5. L-asparaginase (ASNNpp), EC 3.5.1.1, 3.5.1.38, 3.5.5.4
   L-Asparagine + H2O => L-Aspartate + Ammonium  (periplasm)
   Genes: ansB [b2957]

6. L-asparaginase (ASNN), EC 3.5.1.1, 3.5.1.38, 3.5.5.4
   L-Asparagine + H2O => L-Aspartate + Ammonium  (cytoplasm)
   Genes: ansA [b1767] or iaaA [b0828]

7. asparagine synthase (glutamine-hydrolysing) (ASNS1), EC 6.3.5.4
   L-Aspartate + ATP + L-Glutamine + H2O => AMP + L-Asparagine + L-Glutamate + H+ + Diphosphate  (cytoplasm)
   Genes: asnB [b0674]

8. asparagine synthetase (ASNS2), EC 6.3.1.1, 6.3.5.4
   L-Aspartate + ATP + Ammonium => AMP + L-Asparagine + H+ + Diphosphate  (cytoplasm)
   Genes: asnA [b3744]

9. L-aspartase (ASPT), EC 4.3.1.1
   L-Aspartate => Fumarate + Ammonium  (cytoplasm)
   Genes: aspA [b4139]